One subsystem of AGORA2 Escherichia coli 88 0221, a genome-scale metabolic model of Escherichia coli 88 0221, version 2.01: 32 reactions and 58 genes.

1. Alditol:NADP+ 1-oxidoreductase
   Glycitol + NADP+ <=> Aldose + H+ + NADPH  (cytosol)
   Genes: WP_001186359.1

2. Alditol:NAD+ 1-oxidoreductase
   Glycitol + NAD+ <=> Aldose + H+ + NADH  (cytosol)
   Genes: WP_001186359.1

3. alpha-D-Glucose:NADP+ 1-oxidoreductase
   NADP+ + D-glucitol <=> D-glucose + H+ + NADPH  (cytosol)
   Genes: WP_001186359.1

4. xylose isomerase, EC 5.3.1.5
   D-glucose <=> D-Fructose  (cytosol)
   Genes: (WP_001149589.1 or BD07_RS03340) or (WP_000789986.1 or BD07_RS00960)

5. D-Fructose 2-phosphate phosphatase
   beta-D-Fructose 2-phosphate + H2O <=> D-Fructose + H+ + phosphate  (cytosol)
   Genes: WP_001302045.1

6. Hexokinase (D-Fructose:ATP), EC 2.7.1.1, 2.7.1.4
   ATP + D-Fructose => ADP + D-Fructose 6-phosphate + H+  (cytosol)

7. ADP:D-fructose-6-phosphate 1-phosphotransferase
   ADP + D-Fructose 6-phosphate <=> AMP + D-Fructose 1,6-bisphosphate + H+  (cytosol)
   Genes: BD07_RS02280 or WP_001300603.1 or WP_000621641.1

8. mannitol-1-phosphate 5-dehydrogenase, EC 1.1.1.17
   D-Mannitol 1-phosphate + NAD+ <=> D-Fructose 6-phosphate + H+ + NADH  (cytosol)
   Genes: (WP_000645404.1 or BD07_RS03215 or WP_071525045.1) or (WP_000645404.1 or BD07_RS03215 or WP_071525045.1)

9. Mannose-6-Phosphate Isomerase, EC 5.3.1.8
   D-Mannose 6-phosphate <=> D-Fructose 6-phosphate  (cytosol)
   Genes: BD07_RS11270 or WP_001170658.1 or BD07_RS11185 or BD07_RS13525

10. sorbitol-6-phosphate dehydrogenase, EC 1.1.1.140
   NAD+ + D-Sorbitol 6-phosphate <=> D-Fructose 6-phosphate + H+ + NADH  (cytosol)
   Genes: (BD07_RS00985 or BD07_RS07600 or WP_001195421.1) or (BD07_RS07600 or WP_001195421.1 or BD07_RS00985)

11. Ketohexokinase, EC 2.7.1.3
   ATP + D-Fructose => ADP + D-Fructose 1-phosphate + H+  (cytosol)
   Genes: BD07_RS01220

12. D-Fructose 1-Phosphate D-Glyceraldehyde-3-Phosphate-Lyase, EC 4.1.2.13
   D-Fructose 1-phosphate <=> Dihydroxyacetone phosphate + D-Glyceraldehyde  (cytosol)
   Genes: (BD07_RS06490 or BD07_RS29235) or WP_000440791.1

13. L-fuculose 1-phosphate aldolase, EC 4.1.2.17
   L-Fuculose 1-phosphate <=> Dihydroxyacetone phosphate + (S)-lactaldehyde  (cytosol)
   Genes: BD07_RS07130 or BD07_RS05540

14. Rhamnulose-1-phosphate aldolase, EC 4.1.2.19
   L-Rhamnulose 1-phosphate <=> Dihydroxyacetone phosphate + (S)-lactaldehyde  (cytosol)
   Genes: WP_001179721.1 or BD07_RS01590

15. Triokinase, EC 2.7.1.28
   ATP + D-Glyceraldehyde => ADP + Glyceraldehyde 3-phosphate + H+  (cytosol)
   Genes: BD07_RS19875 or WP_000706350.1 or WP_001301934.1

16. alpha-D-mannosyl-3-phosphoglycerate phosphohydrolase
   2-(alpha-D-Mannosyl)-3-phosphoglycerate + H2O <=> H+ + 2(alpha-D-Mannosyl)-D-glycerate + phosphate  (cytosol)
   Genes: WP_001303848.1

17. ATP:erythritol 4-phosphotransferase
   ATP + Erythritol <=> ADP + D-Erythritol 4-phosphate  (cytosol)
   Genes: BD07_RS01470 or WP_000136788.1

18. Fructose-2, 6-Bisphosphate 2-Phosphatase, EC 3.1.3.46
   beta-D-fructofuranose 2,6-bisphosphate(4-) + H2O => D-Fructose 6-phosphate + phosphate  (cytosol)
   Genes: BD07_RS20060

19. L-fucose isomerase, EC 5.3.1.25
   L-fucose <=> L-fuculose  (cytosol)
   Genes: BD07_RS07120 or WP_001033899.1

20. L-fuculokinase, EC 2.7.1.51
   ATP + L-fuculose => ADP + L-Fuculose 1-phosphate + H+  (cytosol)
   Genes: BD07_RS07115 or WP_000808390.1

21. Fucokinase, EC 2.7.1.52
   ATP + L-fucose => ADP + L-Fucose 1-phosphate + H+  (cytosol)
   Genes: WP_000091263.1 or BD07_RS10230

22. Hexokinase (D-Mannose:ATP), EC 2.7.1.1, 2.7.1.7
   ATP + D-Mannose => ADP + H+ + D-Mannose 6-phosphate  (cytosol)

23. Phosphomannomutase, EC 5.4.2.8
   D-Mannose 1-phosphate <=> D-Mannose 6-phosphate  (cytosol)
   Genes: WP_042960014.1 or BD07_RS27525 or BD07_RS11275

24. Mannose-1-Phosphate Guanylyltransferase (GDP), EC 2.7.7.22
   GDP + H+ + D-Mannose 1-phosphate => GDP-alpha-D-mannose(2-) + phosphate  (cytosol)
   Genes: (BD07_RS11185 or BD07_RS11270) or (BD07_RS11185 or BD07_RS11270)

25. GDP-D-Mannose Dehydratase, EC 4.2.1.47
   GDP-alpha-D-mannose(2-) => GDP-4-dehydro-6-deoxy-alpha-D-mannose(2-) + H2O  (cytosol)
   Genes: WP_000048190.1 or WP_000169624.1 or BD07_RS11165 or BD07_RS11255

26. GDP-L-Fucose Synthase, EC 1.1.1.271
   GDP-4-dehydro-6-deoxy-alpha-D-mannose(2-) + H+ + NADPH => GDP-L-fucose(2-) + NADP+  (cytosol)
   Genes: BD07_RS11260 or BD07_RS11170

27. Alpha-galactosidase (EC 3.2.1.22)
   H2O + mannotriose (beta-1,4) <=> D-Galactose + Melibiose  (cytosol)
   Genes: BD07_RS00410

28. L-rhamnose isomerase, EC 5.3.1.14
   L-Rhamnose <=> L-Rhamnulose  (cytosol)
   Genes: (WP_001301857.1 or BD07_RS01585) or (BD07_RS01585 or WP_001301857.1)

29. rhamnulokinase, EC 2.7.1.5
   ATP + L-Rhamnulose => ADP + H+ + L-Rhamnulose 1-phosphate  (cytosol)
   Genes: WP_000144081.1 or BD07_RS01580

30. salicylaldehyde:NAD+ oxidoreductase
   H2O + NAD+ + Salicylaldehyde <=> 2 H+ + NADH + Salicylic acid, o-Hydroxybenzoic acid  (cytosol)
   Genes: WP_000799956.1 or BD07_RS04190

31. L-sorbose 1-phosphate reductase, EC 1.1.1.-
   NADPH + L-Sorbose 1-phosphate <=> NADP+ + D-Sorbitol 6-phosphate  (cytosol)
   Genes: BD07_RS01010 or WP_000858545.1

32. Xylitol:NADP+ oxidoreductase, EC 1.1.1.179
   NADP+ + xylitol <=> H+ + NADPH + aldehydo-D-xylose  (cytosol)
   Genes: WP_001186359.1

Genes: BD07_RS02280, WP_001300603.1, WP_000621641.1, WP_001186359.1, WP_001303848.1, WP_001302045.1, BD07_RS01470, WP_000136788.1, BD07_RS06490, BD07_RS29235, WP_000440791.1, BD07_RS20060, BD07_RS07120, WP_001033899.1, BD07_RS07115, WP_000808390.1, BD07_RS07130, BD07_RS05540, WP_000091263.1, BD07_RS10230, BD07_RS11260, BD07_RS11170, WP_000048190.1, WP_000169624.1, BD07_RS11165, BD07_RS11255, BD07_RS01220, WP_000645404.1, BD07_RS03215, WP_071525045.1, BD07_RS11185, BD07_RS11270, WP_001170658.1, BD07_RS13525, BD07_RS00410, WP_042960014.1, BD07_RS27525, BD07_RS11275, WP_001301857.1, BD07_RS01585, WP_000144081.1, BD07_RS01580, WP_001179721.1, BD07_RS01590, BD07_RS00985, BD07_RS07600, WP_001195421.1, WP_000799956.1, BD07_RS04190, BD07_RS01010, WP_000858545.1, BD07_RS19875, WP_000706350.1, WP_001301934.1, WP_001149589.1, BD07_RS03340, WP_000789986.1, BD07_RS00960

Subsystem: Fructose and mannose metabolism